# Cardiolipin Biosynthesis CL(14:0/i-16:0/18:2(9Z,11Z)/18:2(9Z,11Z)) (SMP0277996)

Organism: Mus musculus
Category: Metabolite Pathway / Metabolic

## Description
Cardiolipin (CL) is an important component of the inner mitochondrial membrane where it constitutes about 20% of the total lipid composition. It is essential for the optimal function of numerous enzymes that are involved in mitochondrial energy metabolism (Wikipedia). Cardiolipin biosynthesis occurs mainly in the mitochondria, but there also exists an alternative synthesis route for CDP-diacylglycerol that takes place in the endoplasmic reticulum. This second route may supplement this pathway. All membrane-localized enzymes are coloured dark green in the image. First, dihydroxyacetone phosphate (or glycerone phosphate) from glycolysis is used by the cytosolic enzyme glycerol-3-phosphate dehydrogenase [NAD(+)] to synthesize sn-glycerol 3-phosphate. Second, the mitochondrial outer membrane enzyme glycerol-3-phosphate acyltransferase esterifies an acyl-group to the sn-1 position of sn-glycerol 3-phosphate to form 1-acyl-sn-glycerol 3-phosphate (lysophosphatidic acid or LPA). Third, the enzyme 1-acyl-sn-glycerol-3-phosphate acyltransferase converts LPA into phosphatidic acid (PA or 1,2-diacyl-sn-glycerol 3-phosphate) by esterifying an acyl-group to the sn-2 position of the glycerol backbone. PA is then transferred to the inner mitochondrial membrane to continue cardiolipin synthesis. Fourth, magnesium-dependent phosphatidate cytidylyltransferase catalyzes the conversion of PA into CDP-diacylglycerol. Fifth, CDP-diacylglycerol--glycerol-3-phosphate 3-phosphatidyltransferase synthesizes phosphatidylglycerophosphate (PGP). Sixth, phosphatidylglycerophosphatase and protein-tyrosine phosphatase dephosphorylates PGP to form phosphatidylglycerol (PG). Last, cardiolipin synthase catalyzes the synthesis of cardiolipin by transferring a phosphatidyl group from a second CDP-diacylglycerol to PG. It requires a divalent metal cation cofactor.

## References
PMID 3027100, PMID 3755721, PMID 3015943, PMID 1721057, PMID 16682971, PMID 16141072